Phosphatidylethanolamine Biosynthesis PE(22:4(7Z,10Z,13Z,16Z)/18:0) (SMP0150793, PW152462)

Organism: Bos taurus
Category: Metabolite Pathway / Metabolic
Propagated by homology from SMP0015727

Summary:
Phosphatidylethanolamines (PE) are a class of phospholipids that incorporate a phosphoric acid headgroup into a diacylglycerol backbone. They are the second most abundant phospholipid in eukaryotic cell membranes, and contrary to phosphatidylcholine, it is concentrated with phosphatidylserine in the cell membrane's inner leaflet. In Homo sapiens, there exist two phosphatidylethanolamine biosynthesis pathways. In the visualization, all enzymes that are dark green in colour are membrane-localized. The first pathway synthesizes phosphatidylethanolamine from ethanolamine via the Kennedy pathway. First, the cytosol-localized enzyme choline/ethanolamine kinase catalyzes the conversion of choline into phosphocholine. Second, choline-phosphate cytidylyltransferase, localized to the endoplasmic reticulum membrane, catalyzes the conversion of phosphocholine to CDP-choline. Last, choline/ethanolaminephosphotransferase catalyzes phosphatidylcholine biosynthesis from CDP-choline. It requires either magnesium or manganese ions as cofactors. Phosphatidylethanolamine is also synthesized from phosphatidylserine at the mitochondrial inner membrane by phosphatidylserine decarboxylase. Phosphatidylserine, itself, is synthesized using a base-exchange reaction with phosphatidylcholine. This reaction is catalyzed by phosphatidylserine synthase which is located in the endoplasmic reticulum membrane.

Reactions among these elements:
1. Ethanolamine + Adenosine triphosphate => O-Phosphoethanolamine + Adenosine diphosphate + Hydrogen Ion; catalyst: Choline/ethanolamine kinase
2. Cytidine triphosphate + O-Phosphoethanolamine => Pyrophosphate + CDP-ethanolamine; catalyst: Ethanolamine-phosphate cytidylyltransferase (PCYT2)
3. CDP-ethanolamine + DG(22:4(7Z,10Z,13Z,16Z)/18:0/0:0) => Cytidine monophosphate + PE(22:4(7Z,10Z,13Z,16Z)/18:0); catalyst: Choline/ethanolaminephosphotransferase
4. PC(22:4(7Z,10Z,13Z,16Z)/18:0) + L-Serine => Choline + PS(22:4(7Z,10Z,13Z,16Z)/18:0); catalyst: Phosphatidylserine synthase
5. PS(22:4(7Z,10Z,13Z,16Z)/18:0) => PE(22:4(7Z,10Z,13Z,16Z)/18:0) + Carbon dioxide; catalyst: Phosphatidylserine decarboxylase

Proteins:
Ethanolamine-phosphate cytidylyltransferase (PCYT2, Q5EA75)

Metabolites:
Adenosine diphosphate; Adenosine triphosphate; Carbon dioxide; CDP-ethanolamine; Choline; Cytidine monophosphate; Cytidine triphosphate; DG(22:4(7Z,10Z,13Z,16Z)/18:0/0:0); Ethanolamine; Hydrogen Ion; L-Serine; O-Phosphoethanolamine; PC(22:4(7Z,10Z,13Z,16Z)/18:0); PE(22:4(7Z,10Z,13Z,16Z)/18:0); Phosphatidylcholine; PS(22:4(7Z,10Z,13Z,16Z)/18:0); Pyrophosphate

References:
PMID 19393038, PMID 16305752, PMID 6859873